SRR9275315.asm1 (Gibbons-Lab/2021_microbiome_course_data): Fatty acid activation
Organism: an organism or community that the file does not name
7 reactions and 5 genes.
The model file names no subsystems; reactions are grouped by the subsystem or pathway that their identifiers have in BiGG, VMH, KEGG or MetaCyc, so a group may be only a fragment of its pathway.

1. Fatty acid  CoA ligase  hexadecanoate (FACOAL160), EC 6.2.1.3
   ATP + CoA + Hexadecanoate (n-C16:0) => AMP + Palmitoyl-CoA (n-C16:0CoA) + Diphosphate  (cytosol)
   Genes: k141_310_67 or k141_31_138 or k141_384_12 or k141_91_19 or k141_94_37
   Rhea 30751, 30752; KEGG R01280; MetaNetX MNXR99153

2. Fatty acid  CoA ligase  hexadecenoate (FACOAL161)
   ATP + CoA + Hexadecenoate (n-C16:1) => AMP + Hexadecenoyl-CoA (n-C16:1CoA) + Diphosphate  (cytosol)
   Genes: k141_310_67 or k141_31_138 or k141_384_12 or k141_91_19 or k141_94_37
   MetaNetX MNXR99156

3. Fatty acid  CoA ligase  octadecanoate (FACOAL180), EC 6.2.1.3
   ATP + CoA + Octadecanoate (n-C18:0) => AMP + Diphosphate + Stearoyl-CoA (n-C18:0CoA)  (cytosol)
   Genes: k141_310_67 or k141_31_138 or k141_384_12 or k141_91_19 or k141_94_37
   Rhea 33615, 33616; MetaNetX MNXR99164

4. Fatty acid  CoA ligase  octadecenoate (FACOAL181)
   ATP + CoA + Octadecenoate (n-C18:1) => AMP + Octadecenoyl-CoA (n-C18:1CoA) + Diphosphate  (cytosol)
   Genes: k141_310_67 or k141_31_138 or k141_384_12 or k141_91_19 or k141_94_37
   MetaNetX MNXR99168

5. Fatty-acid--CoA ligase (FACOAL1812)
   ATP + CoA + Vaccenic acid => AMP + Diphosphate + Vaccenyl coenzyme A  (cytosol)
   Genes: k141_384_12 or k141_91_19 or k141_94_37
   MetaNetX MNXR99170

6. Linoleic acid:CoA ligase (AMP-forming) (FACOAL1821), EC 6.2.1.3
   ATP + CoA + Linoleic acid (all cis C18:2) n-6 => AMP + Linoleic coenzyme A + Diphosphate  (cytosol)
   Genes: k141_310_67 or k141_31_138 or k141_384_12 or k141_91_19 or k141_94_37
   Rhea 33651, 33652; MetaNetX MNXR99175

7. Fatty-acid--CoA ligase (octanoate) (FACOAL80), EC 6.2.1.3
   ATP + CoA + Octanoate (n-C8:0) => AMP + Octanoyl-CoA (n-C8:0CoA) + Diphosphate  (cytosol)
   Genes: k141_310_67 or k141_31_138 or k141_384_12 or k141_91_19 or k141_94_37
   Rhea 33631, 33632; MetaNetX MNXR99205

Genes: k141_310_67, k141_31_138, k141_384_12, k141_91_19, k141_94_37